reductive glycine pathway of autotrophic CO2 fixation in Phytophthora infestans
Subsystem of phaeogem Phytophthora infestans, a genome-scale metabolic model of Phytophthora infestans. It holds 7 reactions and 28 genes.

- CoA + acetate + ATP ⇌ acetyl-CoA + diphosphate + AMP in the cytosol. Acetate:CoA ligase (AMP-forming), encoded by (PITG_00719T0 and PITG_00720T0 and PITG_00721T0) or (PITG_17875T0) or (PITG_14975T0) or (PITG_08935T0) or (PITG_06570T0 and PITG_01295T0 and PITG_11655T0 and PITG_06574T0 and PITG_06566T0 and PITG_11656T0) or (PITG_06627T0).
- pyruvate + CoA + 2 an oxidized ferredoxin [iron-sulfur] cluster ⇌ acetyl-CoA + CO2 + 2 a reduced ferredoxin [iron-sulfur] cluster + H+ in the cytosol. pyruvate oxidoreductase, encoded by PITG_20073T0 and PITG_19263T0.
- ATP + acetate ⇌ ADP + acetyl phosphate in the cytosol. ATP:acetate phosphotransferase, encoded by PITG_18248T0.
- a tetrahydrofolate + ATP + formate → an N10-formyltetrahydrofolate + ADP + phosphate in the cytosol. Formate:tetrahydrofolate ligase (ADP-forming), encoded by (PITG_22572T0) or (PITG_12873T0) or (PITG_03681T0) or (PITG_00543T0).
- a 5,10-methenyltetrahydrofolate + H2O ⇌ an N10-formyltetrahydrofolate + H+ in the cytosol. 5,10-Methenyltetrahydrofolate 5-hydrolase(decyclizing), encoded by (PITG_03681T0) or (PITG_22572T0) or (PITG_12873T0) or (PITG_00543T0) or (PITG_04708T0 and PITG_04683T0) or (PITG_04031T0) or (PITG_04032T0) or (PITG_21053T0).
- glycine + a tetrahydrofolate + NAD+ ⇌ a 5,10-methylenetetrahydrofolate + ammonium + CO2 + NADH in the cytosol. glycine synthase, encoded by (PITG_15321T0) or (PITG_10858T0).
- a 5,10-methylenetetrahydrofolate + NADP+ ⇌ a 5,10-methenyltetrahydrofolate + NADPH in the cytosol. 5,10-methylenetetrahydrofolate:NADP+ oxidoreductase, encoded by (PITG_22572T0) or (PITG_12873T0) or (PITG_03681T0) or (PITG_21979T0) or (PITG_04708T0 and PITG_04683T0) or (PITG_00543T0).

Genes: PITG_00719T0, PITG_00720T0, PITG_00721T0, PITG_17875T0, PITG_14975T0, PITG_08935T0, PITG_06570T0, PITG_01295T0, PITG_11655T0, PITG_06574T0, PITG_06566T0, PITG_11656T0, PITG_06627T0, PITG_18248T0, PITG_22572T0, PITG_12873T0, PITG_03681T0, PITG_00543T0, PITG_15321T0, PITG_10858T0, PITG_04708T0, PITG_04683T0, PITG_04031T0, PITG_04032T0, PITG_21053T0, PITG_21979T0, PITG_20073T0, PITG_19263T0